Citric acid cycle in Aeromonas media WS
Subsystem of AGORA2 Aeromonas media WS, a genome-scale metabolic model of Aeromonas media WS, version 2.01. It holds 22 reactions and 31 genes.

1. aconitase (half-reaction A, Citrate hydro-lyase), EC 4.2.1.3
   Citrate <=> cis-Aconitate + H2O  (cytosol)
   Genes: g.239700.CDS.585 or (unknown gene and g.239700.CDS.585)

2. aconitase (half-reaction B, Isocitrate hydro-lyase), EC 4.2.1.3
   cis-Aconitate + H2O <=> Isocitrate  (cytosol)
   Genes: g.239700.CDS.585 or (g.239700.CDS.585 and unknown gene)

3. isocitrate dehydrogenase NAD irreversible
   Isocitrate + NAD+ => 2-Oxoglutarate + CO2 + NADH  (cytosol)
   Genes: 1208104.3.2981_8.peg

4. 2-oxoglutarate dehydrogenase, EC 1.2.4.2
   2-Oxoglutarate + H+ + Thiamine diphosphate => 3-Carboxy-1-hydroxypropyl-ThPP + CO2  (cytosol)
   Genes: 1208104.3.1442_11.peg or 1208104.3.1443_12.peg

5. 3-Carboxy-1-hydroxypropyl-ThPP:lipoamide, EC 1.2.4.2
   3-Carboxy-1-hydroxypropyl-ThPP + lipoamide <=> S-Succinyldihydrolipoamide + Thiamine diphosphate  (cytosol)
   Genes: 1208104.3.1442_11.peg or 1208104.3.1443_12.peg

6. Isocitrate Dehydrogenase (NADP), EC 1.1.1.42
   Isocitrate + NADP+ => 2-Oxoglutarate + CO2 + NADPH  (cytosol)
   Genes: 1208104.3.2252_7.peg

7. Isocitrate lyase, EC 4.1.3.1
   Isocitrate => glyoxylate + Succinate  (cytosol)
   Genes: 1208104.3.704_41.peg

8. succinate dehydrogenase
   FAD + Succinate => FADH2 + Fumarate  (cytosol)

9. fumarate reductase, EC 1.3.99.1
   Fumarate + Menaquinol 8 => Menaquinone 8 + Succinate  (cytosol)
   Genes: 1208104.3.1440_22.peg or 1208104.3.1441_23.peg or 1208104.3.2641_26.peg or 1208104.3.2642_24.peg or 1208104.3.2643_23.peg or 1208104.3.2644_22.peg

10. succinate dehydrogenase (irreversible) (menaquinone8)
   Menaquinone 8 + Succinate => Fumarate + Menaquinol 8  (cytosol)
   Genes: 1208104.3.1438_29.peg or 1208104.3.1439_33.peg

11. fumarate reductase, EC 1.3.99.1
   2-Demethylmenaquinol 8 + Fumarate => 2-Demethylmenaquinone 8 + Succinate  (cytosol)
   Genes: 1208104.3.1440_22.peg or 1208104.3.1441_23.peg or 1208104.3.2641_26.peg or 1208104.3.2642_24.peg or 1208104.3.2643_23.peg or 1208104.3.2644_22.peg

12. succinate dehydrogenase (irreversible), EC 1.3.5.2
   Ubiquinone-8 + Succinate => Fumarate + Ubiquinol-8  (cytosol)
   Genes: 1208104.3.1438_29.peg or 1208104.3.1439_33.peg

13. fumarate reductase, EC 1.3.99.1
   Fumarate + Ubiquinol-8 => Ubiquinone-8 + Succinate  (cytosol)

14. succinyl-CoA synthetase (ADP-forming), EC 6.2.1.5
   ATP + CoA + Succinate <=> ADP + phosphate + Succinyl-CoA  (cytosol)
   Genes: 1208104.3.1444_21.peg or 1208104.3.1445_20.peg

15. succinyl-CoA:enzyme N6-(dihydrolipoyl)lysine S-succinyltransferase, irreversible
   dihydrolipoamide + Succinyl-CoA => S-Succinyldihydrolipoamide + CoA  (cytosol)
   Genes: 1208104.3.1442_11.peg or 1208104.3.1443_12.peg

16. Fumarase, EC 4.2.1.2
   Fumarate + H2O <=> L-malate  (cytosol)
   Genes: 1208104.3.1417_36.peg or 1208104.3.54_34.peg

17. Malate Dehydrogenase, EC 1.1.1.299, 1.1.1.37
   L-malate + NAD+ <=> H+ + NADH + Oxaloacetate  (cytosol)
   Genes: 1208104.3.3577_38.peg

18. ITP oxaloacetate carboxy lyase adding ITP phosphoenolpyruvate forming, irreversible
   ITP(3-) + Oxaloacetate => CO2 + IDP(3-) + Phosphoenolpyruvate  (cytosol)
   Genes: g.239700.CDS.1277

19. Oxaloacetate synthase, reversible, EC 2.3.3.1, 2.3.3.3, 4.1.3.7
   Citrate + CoA + H+ <=> Acetyl-CoA + H2O + Oxaloacetate  (cytosol)
   Genes: 1208104.3.1437.peg

20. phosphoenolpyruvate carboxykinase, EC 4.1.1.49
   ATP + Oxaloacetate => ADP + CO2 + Phosphoenolpyruvate  (cytosol)
   Genes: 1208104.3.1665_20.peg

21. malic enzyme (NAD), EC 1.1.1.38
   L-malate + NAD+ => CO2 + NADH + Pyruvate  (cytosol)
   Genes: g.239700.CDS.674 or g.239700.CDS.476 or g.239700.CDS.2951

22. succinate dehyrdogenase, EC 1.3.99.1
   FADH2 + Ubiquinone-8 <=> FAD + Ubiquinol-8  (cytosol)
   Genes: ((g.239700.CDS.1844 or g.239700.CDS.3464) and (g.239700.CDS.1671 or g.239700.CDS.3636)) or g.239700.CDS.1829 or g.239700.CDS.1665